CoA synthesis in Haemophilus haemolyticus M19501
Subsystem of AGORA2 Haemophilus haemolyticus M19501, a genome-scale metabolic model of Haemophilus haemolyticus M19501, version 2.01. It holds 11 reactions and 9 genes.
Reactions are grouped by the subsystem they have in other AGORA2 strains.

reaction | equation | compartment | EC | gene rule | PMID
acyl-carrier protein synthase | apoprotein + CoA => acyl carrier protein + H+ + adenosine 3,5-bismonophosphate(4-) | cytoplasm | 2.7.8.7 | - | -
Pantothenate Kinase | ATP + (R)-Pantothenate => D-4-Phosphopantothenate + ADP + H+ | cytoplasm | 2.7.1.33 | 1028803.3.peg.1802 | -
Phosphopantothenate-Cysteine Ligase | D-4-Phosphopantothenate + ATP + L-cysteine => N-((R)-4-Phosphopantothenoyl)-L-cysteine + AMP + H+ + Diphosphate | cytoplasm | 6.3.2.-, 6.3.2.5 | 1028803.3.peg.877 | -
Phosphopantothenoylcysteine Decarboxylase | N-((R)-4-Phosphopantothenoyl)-L-cysteine + H+ => CO2 + Pantetheine 4-phosphate | cytoplasm | 4.1.1.36 | 1028803.3.peg.877 | -
Phosphopantetheine Adenylyltransferase (Ec 2.7.7.3) | ATP + H+ + Pantetheine 4-phosphate => Dephospho-CoA + Diphosphate | cytoplasm | - | 1028803.3.peg.87 | -
Dephospho Coenzyme A Kinase | ATP + Dephospho-CoA => ADP + CoA + H+ | cytoplasm | 2.7.1.24 | 1028803.3.peg.783 | -
ATP:Pantothenate 4-Phosphotransferase | ATP + pantetheine <=> ADP + H+ + Pantetheine 4-phosphate | cytoplasm | 2.7.1.33 | g.23309.CDS.1579 | -
(R)-4-Phosphopantothenate:L-Cysteine Ligase Ec:6.3.2.5 | D-4-Phosphopantothenate + CTP + L-cysteine => N-((R)-4-Phosphopantothenoyl)-L-cysteine + CMP + H+ + Diphosphate | cytoplasm | 6.3.2.5 | g.23309.CDS.569 | -
2 dehydropantoate formaldehyde lyase 3 methyl 2 oxobutanoate forming | 2-Dehydropantoate <=> 3-methyl-2-oxobutanoate + formaldehyde | cytoplasm | - | g.23309.CDS.364 | -
3-methyl-2-oxobutanoate hydroxymethyltransferase | 3-methyl-2-oxobutanoate + H2O + 5,10-Methylenetetrahydrofolate => 2-Dehydropantoate + 5,6,7,8-Tetrahydrofolate | cytoplasm | 2.1.2.11 | g.23309.CDS.364 | -
2 dehydropantoate 2 reductase | 2-Dehydropantoate + H+ + NADPH <=> NADP+ + (R)-Pantoate | cytoplasm | 1.1.1.169 | g.23309.CDS.260 or g.23309.CDS.475 | -